Pathway: Amino sugar and nucleotide sugar metabolism - Streptococcus suis D9 (serotype 7)
KEGG pathway ssq00520
Organism: Streptococcus suis D9 (serotype 7) (Prokaryotes > Bacteria > Bacilli > Streptococcus)
Derived from the reference map by orthology, which does not show that the pathway is active here.
Class: Metabolism > Glycan biosynthesis and metabolism

UDP-MurNAc biosynthesis, Fru-6P => UDP-MurNAc (module M00995, complete in this genome)
Step 1: D-Fructose 6-phosphate => D-Glucosamine 6-phosphate. L-Glutamine + D-Fructose 6-phosphate <=> L-Glutamate + D-Glucosamine 6-phosphate (R00768, EC 2.6.1.16). Catalysed by glutamine---fructose-6-phosphate transaminase (isomerizing): SSUD9_1421.
Step 2: D-Glucosamine 6-phosphate <=> alpha-D-Glucosamine 1-phosphate. alpha-D-Glucosamine 1-phosphate <=> D-Glucosamine 6-phosphate (R02060, EC 5.4.2.10). Catalysed by phosphoglucosamine mutase: SSUD9_1481.
Step 3: alpha-D-Glucosamine 1-phosphate => N-Acetyl-alpha-D-glucosamine 1-phosphate. Acetyl-CoA + alpha-D-Glucosamine 1-phosphate <=> CoA + N-Acetyl-alpha-D-glucosamine 1-phosphate (R05332, EC 2.3.1.157). Catalysed by bifunctional UDP-N-acetylglucosamine pyrophosphorylase / glucosamine-1-phosphate N-acetyltransferase: gcaD (SSUD9_1579).
Step 4: N-Acetyl-alpha-D-glucosamine 1-phosphate => UDP-N-acetyl-alpha-D-glucosamine. UTP + N-Acetyl-alpha-D-glucosamine 1-phosphate <=> Diphosphate + UDP-N-acetyl-alpha-D-glucosamine (R00416, EC 2.7.7.23). Catalysed by bifunctional UDP-N-acetylglucosamine pyrophosphorylase / glucosamine-1-phosphate N-acetyltransferase: gcaD.
Step 5: UDP-N-acetyl-alpha-D-glucosamine => UDP-N-acetyl-3-(1-carboxyvinyl)-D-glucosamine. Phosphoenolpyruvate + UDP-N-acetyl-alpha-D-glucosamine <=> UDP-N-acetyl-3-(1-carboxyvinyl)-D-glucosamine + Orthophosphate (R00660, EC 2.5.1.7). Catalysed by UDP-N-acetylglucosamine 1-carboxyvinyltransferase: murA1 (SSUD9_1332), murZ (SSUD9_1627).
Step 6: UDP-N-acetyl-3-(1-carboxyvinyl)-D-glucosamine => UDP-N-acetylmuramate. UDP-N-acetylmuramate + NAD+ <=> UDP-N-acetyl-3-(1-carboxyvinyl)-D-glucosamine + NADH + H+ (R03191, EC 1.3.1.98). Catalysed by UDP-N-acetylmuramate dehydrogenase: murB (SSUD9_0953). Alternatively: UDP-N-acetylmuramate + NADP+ <=> UDP-N-acetyl-3-(1-carboxyvinyl)-D-glucosamine + NADPH + H+ (R03192, EC 1.3.1.98). Catalysed by UDP-N-acetylmuramate dehydrogenase: murB.

UDP-Glc biosynthesis, Glc => UDP-Glc (module M00549, complete in this genome)
Step 1: alpha-D-Glucose => alpha-D-Glucose 6-phosphate. ATP + alpha-D-Glucose <=> ADP + alpha-D-Glucose 6-phosphate (R01786, EC 2.7.1.2). Catalysed by glucokinase: glkA1 (SSUD9_0980).
Step 2: alpha-D-Glucose 6-phosphate <=> D-Glucose 1-phosphate. D-Glucose 1-phosphate <=> alpha-D-Glucose 6-phosphate (R00959, EC 5.4.2.2). Catalysed by phosphoglucomutase: SSUD9_0860.
Step 3: D-Glucose 1-phosphate <=> UDP-glucose. UTP + D-Glucose 1-phosphate <=> Diphosphate + UDP-glucose (R00289, EC 2.7.7.9). Catalysed by UTP--glucose-1-phosphate uridylyltransferase: SSUD9_2062.

UDP-Gal biosynthesis, Gal => UDP-Gal (module M00554, complete in this genome)
Step 1: alpha-D-Galactose => alpha-D-Galactose 1-phosphate. ATP + alpha-D-Galactose <=> ADP + alpha-D-Galactose 1-phosphate (R01092, EC 2.7.1.6). Catalysed by galactokinase: galK (SSUD9_0382).
Step 2: alpha-D-Galactose 1-phosphate <=> UDP-alpha-D-galactose. UDP-glucose + alpha-D-Galactose 1-phosphate <=> D-Glucose 1-phosphate + UDP-alpha-D-galactose (R00955, EC 2.7.7.12). Catalysed by UDPglucose--hexose-1-phosphate uridylyltransferase: galT (SSUD9_0381).

UDP-Galf biosynthesis, UDP-Glc => UDP-Galf (module M01004, complete in this genome)
Step 1: UDP-glucose <=> UDP-alpha-D-galactose (R00291, EC 5.1.3.2). Catalysed by UDP-glucose 4-epimerase: SSUD9_1447.
Step 2: UDP-alpha-D-galactose <=> UDP-alpha-D-galactofuranose (R00505, EC 5.4.99.9). Catalysed by UDP-galactopyranose mutase: glf (SSUD9_0755), glf (SSUD9_0770).

Further reactions
- UDP-glucose => UDP-glucuronate. UDP-glucose + H2O + 2 NAD+ <=> UDP-glucuronate + 2 NADH + 2 H+ (R00286, EC 1.1.1.22). Catalysed by UDPglucose 6-dehydrogenase: SSUD9_0753.
- D-Fructose 6-phosphate <=> D-Mannose 6-phosphate. D-Mannose 6-phosphate <=> D-Fructose 6-phosphate (R00772, EC 5.3.1.8). Catalysed by mannose-6-phosphate isomerase: SSUD9_1606.
- D-Glucosamine 6-phosphate => D-Fructose 6-phosphate. D-Glucosamine 6-phosphate + H2O <=> D-Fructose 6-phosphate + Ammonia (R00765, EC 3.5.99.6). Catalysed by glucosamine-6-phosphate deaminase: SSUD9_0221, nagB (SSUD9_0798).
- N-Acetyl-D-mannosamine 6-phosphate <=> N-Acetyl-D-glucosamine 6-phosphate. N-Acetyl-D-glucosamine 6-phosphate <=> N-Acetyl-D-mannosamine 6-phosphate (R02087, EC 5.1.3.9). Catalysed by N-acylglucosamine-6-phosphate 2-epimerase: SSUD9_0582.
- N-Acetyl-D-glucosamine 6-phosphate => D-Glucosamine 6-phosphate. N-Acetyl-D-glucosamine 6-phosphate + H2O <=> D-Glucosamine 6-phosphate + Acetate (R02059, EC 3.5.1.25). Catalysed by N-acetylglucosamine-6-phosphate deacetylase: SSUD9_1416.
- Chitobiose => N-Acetyl-D-glucosamine. Chitobiose + H2O <=> 2 N-Acetyl-D-glucosamine (R00022, EC 3.2.1.52). Catalysed by beta-N-acetylhexosaminidase: SSUD9_1319, SSUD9_1320; hexosaminidase: SSUD9_0794.
- Chitobiose => N-Acetyl-D-glucosamine + N-Acetyl-alpha-D-glucosamine 1-phosphate. Chitobiose + Orthophosphate <=> N-Acetyl-D-glucosamine + N-Acetyl-alpha-D-glucosamine 1-phosphate (R09942, EC 2.4.1.280). Catalysed by N,N'-diacetylchitobiose phosphorylase: SSUD9_1616.
- alpha-D-Glucose 6-phosphate <=> beta-D-Fructose 6-phosphate (R02740, EC 5.3.1.9). Catalysed by glucose-6-phosphate isomerase: pgi (SSUD9_2069).
- alpha-D-Glucose 6-phosphate <=> D-Fructose 6-phosphate (R13199, EC 5.3.1.9). Catalysed by glucose-6-phosphate isomerase: pgi.
- D-Glucose 1-phosphate <=> ADP-glucose. ATP + D-Glucose 1-phosphate <=> Diphosphate + ADP-glucose (R00948, EC 2.7.7.27). Catalysed by glucose-1-phosphate adenylyltransferase: glgC (SSUD9_1157), glgC (SSUD9_1158).
- D-Glucose 1-phosphate => dTDP-glucose. dTTP + D-Glucose 1-phosphate <=> Diphosphate + dTDP-glucose (R02328, EC 2.7.7.24). Catalysed by glucose-1-phosphate thymidylyltransferase: rmlA (SSUD9_0691).
- UDP-L-arabinose <=> UDP-L-arabinofuranose (R09009, EC 5.4.99.9). Catalysed by UDP-galactopyranose mutase: glf.
- D-Mannose => D-Mannose 6-phosphate. Protein N(pi)-phospho-L-histidine + D-Mannose <=> Protein histidine + D-Mannose 6-phosphate (R02630, EC 2.7.1.191). Catalysed by mannose PTS system EIIA component: SSUD9_0472, SSUD9_1109, SSUD9_1202; mannose PTS system EIIAB component: SSUD9_0469, manL (SSUD9_1785); mannose PTS system EIIC component: SSUD9_0470, SSUD9_1107, SSUD9_1200, SSUD9_1786; mannose PTS system EIID component: SSUD9_0471, manN (SSUD9_1106), manN (SSUD9_1199), SSUD9_1787.
- D-Fructose => D-Fructose 6-phosphate. ATP + D-Fructose <=> ADP + D-Fructose 6-phosphate (R00760, EC 2.7.1.4). Catalysed by fructokinase: SSUD9_1824.
- D-Glucose => alpha-D-Glucose 6-phosphate. Protein N(pi)-phospho-L-histidine + D-Glucose <=> Protein histidine + alpha-D-Glucose 6-phosphate (R02738, EC 2.7.1.199). Catalysed by glucose PTS system EIICB or EIICBA component: SSUD9_0583.
- N-Acetyl-D-galactosamine => N-Acetyl-D-galactosamine 6-phosphate. N-Acetyl-D-galactosamine + Protein N(pi)-phospho-L-histidine <=> N-Acetyl-D-galactosamine 6-phosphate + Protein histidine (R08366, EC 2.7.1.-). Catalysed by N-acetylgalactosamine PTS system EIIA component: SSUD9_1377; N-acetylgalactosamine PTS system EIIB component: agaV (SSUD9_1375); N-acetylgalactosamine PTS system EIIC component: SSUD9_1374; N-acetylgalactosamine PTS system EIID component: SSUD9_1373.
- D-Galactosamine => D-Galactosamine 6-phosphate. D-Galactosamine + Protein N(pi)-phospho-L-histidine <=> D-Galactosamine 6-phosphate + Protein histidine (R08367, EC 2.7.1.-). Catalysed by N-acetylgalactosamine PTS system EIIA component: SSUD9_1377.

Modules complete in this genome
- UDP-Glc biosynthesis, Glc => UDP-Glc (M00549)
- UDP-Gal biosynthesis, Gal => UDP-Gal (M00554)
- UDP-GlcNAc biosynthesis, prokaryotes, Fru-6P => UDP-GlcNAc (M00909)
- UDP-MurNAc biosynthesis, Fru-6P => UDP-MurNAc (M00995)
- UDP-Galf biosynthesis, UDP-Glc => UDP-Galf (M01004)
